Histidine metabolism in Pseudomonas putida KT2440
Subsystem of prepared_model (Unsaif/metabolic_modelling_advancements), a genome-scale metabolic model of Pseudomonas putida KT2440. It holds 18 reactions and 18 genes.
The model file names no subsystems; reactions are grouped by the subsystem or pathway that their identifiers have in BiGG, VMH, KEGG or MetaCyc, so a group may be only a fragment of its pathway.

- ATP + Alpha-D-Ribose 5-phosphate <-> AMP + H+ + 5-Phospho-alpha-D-ribose 1-diphosphate in the cytosol. Phosphoribosylpyrophosphate synthetase (EC 2.7.6.1), encoded by prs. MetaNetX MNXR103215.
- ATP + 5-Phospho-alpha-D-ribose 1-diphosphate -> Diphosphate + 1-(5-Phosphoribosyl)-ATP in the cytosol. ATP phosphoribosyltransferase (EC 2.4.2.17), encoded by hisG and hisZ. Rhea 18476, 18475; KEGG R01071; MetaNetX MNXR96132.
- H2O + 1-(5-Phosphoribosyl)-ATP -> H+ + Diphosphate + 1-(5-Phosphoribosyl)-AMP in the cytosol. Phosphoribosyl-ATP pyrophosphatase (EC 3.6.1.31), encoded by hisE. Rhea 22829, 22828; KEGG R04035; MetaNetX MNXR103155.
- H2O + 1-(5-Phosphoribosyl)-AMP -> 1-(5-Phosphoribosyl)-5-[(5-phosphoribosylamino)methylideneamino]imidazole-4-carboxamide in the cytosol. Phosphoribosyl-AMP cyclohydrolase (EC 3.5.4.19), encoded by hisI. Rhea 20049, 20050; KEGG R04037; MetaNetX MNXR103154.
- 1-(5-Phosphoribosyl)-5-[(5-phosphoribosylamino)methylideneamino]imidazole-4-carboxamide <-> 5-[(5-phospho-1-deoxyribulos-1-ylamino)methylideneamino]-1-(5-phosphoribosyl)imidazole-4-carboxamide in the cytosol. 1-(5-phosphoribosyl)-5-[(5-phosphoribosylamino)methylideneamino)imidazole-4-carboxamide isomerase (EC 5.3.1.16), encoded by hisA. Rhea 15471, 15472; KEGG R04640; MetaNetX MNXR103169.
- L-Glutamine + 5-[(5-phospho-1-deoxyribulos-1-ylamino)methylideneamino]-1-(5-phosphoribosyl)imidazole-4-carboxamide -> 5-Amino-1-(5-Phospho-D-ribosyl)imidazole-4-carboxamide + D-erythro-1-(Imidazol-4-yl)glycerol 3-phosphate + L-Glutamate + H+ in the cytosol. Imidazole-glycerol-3-phosphate synthase (EC 4.1.3.-, 2.4.2.-), encoded by hisF and hisH. Rhea 24796, 24794; KEGG R04558; MetaNetX MNXR100811.
- D-erythro-1-(Imidazol-4-yl)glycerol 3-phosphate -> H2O + 3-(Imidazol-4-yl)-2-oxopropyl phosphate in the cytosol. Imidazoleglycerol-phosphate dehydratase (EC 4.2.1.19), encoded by hisB. Rhea 11041, 11043; KEGG R03457; MetaNetX MNXR100813.
- L-Glutamate + 3-(Imidazol-4-yl)-2-oxopropyl phosphate -> 2-Oxoglutarate + L-Histidinol phosphate in the cytosol. Histidinol-phosphate transaminase (EC 2.6.1.9), encoded by hisC. Rhea 23747, 23745; KEGG R03243; MetaNetX MNXR95852.
- H2O + L-Histidinol phosphate -> L-Histidinol + Phosphate in the cytosol. Histidinol-phosphatase (EC 3.1.3.15), encoded by gmhB. Rhea 14466, 14467; KEGG R03013; MetaNetX MNXR100642.
- H2O + L-Histidinol + 2 NAD+ -> 3 H+ + L-Histidine + 2 NADH in the cytosol. Histidinol dehydrogenase (EC 1.1.1.23), encoded by hisD. Rhea 20641, 20642; KEGG R01158; MetaNetX MNXR100587.
- L-Histidine -> Ammonium + Urocanate in the cytosol. Histidase r (EC 4.3.1.3), encoded by hutH. Rhea 21234, 21235; KEGG R01168; MetaNetX MNXR100639.
- H2O + Urocanate -> 4-Imidazolone-5-propanoate in the cytosol. Urocanase (EC 4.2.1.49), encoded by hutU. Rhea 13103, 13101; KEGG R02914; MetaNetX MNXR105150.
- 4-Imidazolone-5-propanoate + H2O -> N-Formimidoyl-L-glutamate + H+ in the cytosol. Imidazolonepropionase (EC 3.5.2.7), encoded by hutI. Rhea 23661, 23663; KEGG R02288; MetaNetX MNXR100896.
- N-Formimidoyl-L-glutamate + H2O + H+ -> N-Formyl-L-glutamate + Ammonium in the cytosol. N formimino L glutamate inimohydrolase, encoded by hutF.
- N-Formyl-L-glutamate + H2O -> Formate + L-Glutamate in the cytosol. N Formyl L glutamate amidohydrolase, encoded by hutG.
- H2O + L-Histidinol + 2 NAD+ -> 4 H+ + L-Histidine + 2 NADH in the cytosol. Histidinol dehydrogenase, cytosol (EC 1.1.1.23), encoded by hisD. Rhea 20641, 20642; KEGG R01158; MetaNetX MNXR100587.
- 1-(5-Phosphoribosyl)-5-[(5-phosphoribosylamino)methylideneamino]imidazole-4-carboxamide -> 5-[(5-phospho-1-deoxyribulos-1-ylamino)methylideneamino]-1-(5-phosphoribosyl)imidazole-4-carboxamide in the cytosol. 1-(5-phosphoribosyl)-5-[(5-phosphoribosylamino)methylideneamino)imidazole-4-carboxamide isomerase (EC 5.3.1.16), encoded by hisA or hisF. Rhea 15471, 15472; KEGG R04640; MetaNetX MNXR103169.
- H2O + 1-(5-Phosphoribosyl)-AMP -> 1-(5-Phosphoribosyl)-5-[(5-phosphoribosylamino)methylideneamino]imidazole-4-carboxamide in the cytosol. Phosphoribosyl-AMP cyclohydrolase (EC 3.5.4.19), encoded by PP_3320 or hisI. Rhea 20049, 20050; KEGG R04037; MetaNetX MNXR103154.